Path2Models BMID000000141867: Purine metabolism
Organism: Bacillus amyloliquefaciens (strain ATCC 23350 / DSM 7 / BCRC 11601 / NBRC 15535 / NRRL B-14393)
80 reactions and 63 genes.
The model assigns no subsystems; reactions are grouped by the KEGG pathway of their KEGG reaction, so a group may be only a fragment of its pathway. Arrows are two-way because the pipeline did not curate directions.

- pyruvate + ATP <-> H(+) + ADP + phosphoenolpyruvate in the intracellular. ATP:pyruvate 2-O-phosphotransferase (EC 2.7.1.40), encoded by BAMF_2721 or BAMF_2174 or BAMF_1831 or BAMF_3358. KEGG R00200.
- H(+) + pyruvate + GTP <-> H(+) + GDP(2-) + phosphoenolpyruvate in the intracellular. GTP:pyruvate 2-O-phosphotransferase (EC 2.7.1.40), encoded by BAMF_2721 or BAMF_2174. KEGG R00430.
- thioredoxin + GDP(2-) <-> thioredoxin disulfide + H2O + dGDP in the intracellular. 2'-Deoxyguanosine 5'-diphosphate:oxidized-thioredoxin 2'-oxidoreductase (EC 1.17.4.1), encoded by BAMF_1807 or BAMF_1808. KEGG R02019.
- dGDP + ADP <-> ATP + dGMP(2-) in the intracellular. ATP:dGMP phosphotransferase (EC 2.7.4.12, 2.7.4.8), encoded by BAMF_1640. KEGG R02090.
- H2O + dGMP(2-) <-> 2'-deoxyguanosine + phosphate in the intracellular. 2'-Deoxyguanosine 5'-monophosphate phosphohydrolase (EC 3.1.3.2, 3.1.3.31, 3.1.3.5, 3.1.3.6, 3.6.1.11), encoded by BAMF_1015 or BAMF_0015. KEGG R01968.
- guanine + 2-deoxy-alpha-D-ribose 1-phosphate(2-) <-> 2'-deoxyguanosine + phosphate in the intracellular. Deoxyguanosine:orthophosphate ribosyltransferase (EC 2.4.2.1, 2.4.2.4), encoded by BAMF_2038 or BAMF_2244. KEGG R01969.
- H(+) + dGMP(2-) + ADP <-> ATP + 2'-deoxyguanosine in the intracellular. ATP:deoxyguanosine 5'-phosphotransferase (EC 2.7.1.113, 2.7.1.74), encoded by BAMF_0016 or BAMF_0015 or BAMF_1015. KEGG R01967.
- H2O + dGTP(3-) <-> H(+) + diphosphate(3-) + dGMP(2-) in the intracellular. 2'-Deoxyguanosine 5'-triphosphate diphosphohydrolase (EC 3.5.4.25, 3.6.1.-, 3.6.1.19, 3.6.1.23, 3.6.1.55, 3.6.1.56), encoded by BAMF_2642. KEGG R01855.
- H2O + L-glutamine zwitterion + 5-phosphoribosyl diphosphate <-> diphosphate(3-) + 5-phosphonato-D-ribosylaminium(1-) + L-glutamate in the intracellular. 5-phosphoribosylamine:diphosphate phospho-alpha-D-ribosyltransferase (glutamate-amidating) (EC 2.4.2.14), encoded by BAMF_0643. KEGG R01072.
- H2O + 5'-xanthylate(2-) + ATP + L-glutamine zwitterion <-> 2 H(+) + diphosphate(3-) + GMP(3-) + AMP + L-glutamate in the intracellular. Xanthosine-5'-phosphate:L-glutamine amido-ligase (AMP-forming) (EC 6.3.4.1, 6.3.5.2), encoded by BAMF_0628. KEGG R01231.
- H2O + ATP + L-glutamine zwitterion + N(2)-formyl-N(1)-(5-phospho-D-ribosyl)glycinamide(2-) <-> H(+) + 2-(Formamido)-N1-(5-prime-phosphoribosyl)acetamidine + ADP + L-glutamate + phosphate in the intracellular. 5'-Phosphoribosylformylglycinamide:L-glutamine amido-ligase (ADP-forming) (EC 6.3.5.3), encoded by BAMF_0640 or BAMF_0641 or BAMF_0642. KEGG R04463.
- H(+) + ATP + 2-(Formamido)-N1-(5-prime-phosphoribosyl)acetamidine <-> H(+) + 5-amino-1-(5-phosphonato-D-ribosyl)imidazol-3-ium + ADP + phosphate in the intracellular. 2-(Formamido)-N1-(5-phosphoribosyl)acetamidine cyclo-ligase (ADP-forming) (EC 6.3.3.1), encoded by BAMF_0644. KEGG R04208.
- 2 H(+) + 5-carboxylatoamino-1-(5-O-phosphonato-D-ribosyl)imidazole(3-) + ADP + phosphate <-> ATP + 5-amino-1-(5-phosphonato-D-ribosyl)imidazol-3-ium + bicarbonate in the intracellular. 5-amino-1-(5-phospho-D-ribosyl)imidazole:carbon-dioxide ligase (ADP-forming) (EC 6.3.4.18), encoded by BAMF_0637. KEGG R07404.
- 2 H(+) + GMP(3-) + NADPH <-> IMP(2-) + NH4(+) + NADP(+) in the intracellular. inosine-5'-phosphate:NADP+ oxidoreductase (aminating) (EC 1.6.6.8, 1.7.1.7), encoded by BAMF_3009. KEGG R01134.
- H(+) + IMP(2-) + L-aspartate(1-) + GTP <-> 2 H(+) + GDP(2-) + N(6)-(1,2-dicarboxylatoethyl)-AMP(4-) + phosphate in the intracellular. IMP:L-aspartate ligase (GDP-forming) (EC 6.3.4.4), encoded by BAMF_3860. KEGG R01135.
- AMP + fumarate(2-) <-> N(6)-(1,2-dicarboxylatoethyl)-AMP(4-) in the intracellular. N6-(1,2-dicarboxyethyl)AMP AMP-lyase (fumarate-forming) (EC 4.3.2.2), encoded by BAMF_0638. KEGG R01083.
- H(+) + GMP(3-) + ATP <-> GDP(2-) + ADP in the intracellular. ATP:GMP phosphotransferase (EC 2.7.4.8), encoded by BAMF_1640. KEGG R00332.
- A 3'-phosphopolynucleotide + phosphate <-> GDP(2-) + A 3'-phosphopolynucleotide in the intracellular. polyribonucleotide:phosphate guanylyltransferase (EC 2.7.7.8), encoded by BAMF_1741. KEGG R00439.
- A 3'-phosphopolynucleotide + phosphate <-> A 3'-phosphopolynucleotide + ADP in the intracellular. polyribonucleotide:phosphate adenylyltransferase (EC 2.7.7.8), encoded by BAMF_1741. KEGG R00437.
- ATP + A 3'-phosphopolynucleotide <-> diphosphate(3-) + A 3'-phosphopolynucleotide in the intracellular. ATP:polynucleotide adenylyltransferase (EC 2.7.7.19, 2.7.7.48, 2.7.7.6), encoded by BAMF_0107 or BAMF_0108 or BAMF_0143 or BAMF_1641 or BAMF_3553. KEGG R00435.
- A 3'-phosphopolynucleotide + GTP <-> diphosphate(3-) + A 3'-phosphopolynucleotide in the intracellular. GTP:RNA guanylyltransferase (DNA-directed) (EC 2.7.7.48, 2.7.7.6), encoded by BAMF_0107 or BAMF_0108 or BAMF_0143 or BAMF_1641 or BAMF_3553. KEGG R00441.
- diphosphate(3-) + DNA <-> dATP + DNA in the intracellular. Deoxyadenosine 5'-triphosphate:DNA deoxynucleotidyltransferase (DNA-directed) (EC 2.7.7.7), encoded by BAMF_0002 or BAMF_0020 or BAMF_0031 or BAMF_1730 or BAMF_2453 or BAMF_2712 or BAMF_2726. KEGG R00375.
- ATP + dADP <-> dATP + ADP in the intracellular. ATP:dADP phosphotransferase (EC 2.7.4.6), encoded by BAMF_2174 or BAMF_2721. KEGG R01137.
- pyruvate + dATP <-> H(+) + dADP + phosphoenolpyruvate in the intracellular. dATP:pyruvate 2-O-phosphotransferase (EC 2.7.1.40), encoded by BAMF_2721 or BAMF_2174. KEGG R01138.
- thioredoxin + ADP <-> thioredoxin disulfide + H2O + dADP in the intracellular. 2'-Deoxyadenosine 5'-diphosphate:oxidized-thioredoxin 2'-oxidoreductase (EC 1.17.4.1), encoded by BAMF_1807 or BAMF_1808. KEGG R02017.
- dADP + ADP <-> ATP + dAMP in the intracellular. ATP:dAMP phosphotransferase (EC 2.7.4.11, 2.7.4.3), encoded by BAMF_0137. KEGG R01547.
- H2O + dAMP <-> 2'-deoxyadenosine + phosphate in the intracellular. 2'-Deoxyadenosine 5'-monophosphate phosphohydrolase (EC 3.1.3.5), encoded by BAMF_1015 or BAMF_0015. KEGG R02088.
- H(+) + dAMP + ADP <-> ATP + 2'-deoxyadenosine in the intracellular. ATP:deoxyadenosine 5'-phosphotransferase (EC 2.7.1.74, 2.7.1.76), encoded by BAMF_0015 or BAMF_1015. KEGG R02089.
- adenine + 2-deoxy-alpha-D-ribose 1-phosphate(2-) <-> 2'-deoxyadenosine + phosphate in the intracellular. Deoxyadenosine:orthophosphate ribosyltransferase (EC 2.4.2.1, 2.4.2.4), encoded by BAMF_2038 or BAMF_2244. KEGG R02557.
- pyruvate + dGTP(3-) <-> H(+) + dGDP + phosphoenolpyruvate in the intracellular. dGTP:pyruvate 2-O-phosphotransferase (EC 2.7.1.40), encoded by BAMF_2721 or BAMF_2174. KEGG R01858.
- H(+) + ATP + dGDP <-> dGTP(3-) + ADP in the intracellular. ATP:dGDP phosphotransferase (EC 2.7.4.6), encoded by BAMF_2174 or BAMF_2721. KEGG R01857.
- diphosphate(3-) + DNA <-> dGTP(3-) + DNA in the intracellular. Deoxyguanosine 5'-triphosphate:DNA deoxynucleotidyltransferase (DNA-directed) (EC 2.7.7.7), encoded by BAMF_0002 or BAMF_0020 or BAMF_0031 or BAMF_1730 or BAMF_2453 or BAMF_2712 or BAMF_2726. KEGG R00376.
- adenine + 5-phosphoribosyl diphosphate <-> diphosphate(3-) + AMP in the intracellular. AMP:diphosphate phospho-D-ribosyltransferase (EC 2.4.2.7, 2.4.2.8), encoded by BAMF_2571. KEGG R00190.
- 2 H(+) + diphosphate(3-) + GMP(3-) + AMP <-> NH4(+) + 5'-xanthylate(2-) + ATP in the intracellular. Xanthosine-5'-phosphate:ammonia ligase (AMP-forming) (EC 6.3.4.1, 6.3.5.2), encoded by BAMF_0628. KEGG R01230.
- 2 H(+) + H2O + allantoate <-> CO(2) + NH4(+) + (S)-2-ureidoglycine in the intracellular. allantoate amidinohydrolase (decarboxylating) (EC 3.5.3.9), encoded by BAMF_3048. KEGG R02423.
- 2 H(+) + urea + H2O <-> CO(2) + 2 NH4(+) in the intracellular. Urea amidohydrolase (EC 3.5.1.5), encoded by BAMF_3504 or BAMF_3505 or BAMF_3506. KEGG R00131.
- H(+) + adenine + H2O <-> NH4(+) + hypoxanthine in the intracellular. Adenine aminohydrolase (EC 3.5.4.2), encoded by BAMF_0651 or BAMF_1526. KEGG R01244.
- hypoxanthine + 2-deoxy-alpha-D-ribose 1-phosphate(2-) <-> phosphate + 2'-deoxyinosine in the intracellular. Deoxyinosine:orthophosphate ribosyltransferase (EC 2.4.2.1, 2.4.2.4), encoded by BAMF_2038 or BAMF_2244. KEGG R02748.
- hypoxanthine + 5-phosphoribosyl diphosphate <-> diphosphate(3-) + IMP(2-) in the intracellular. IMP:diphosphate phospho-D-ribosyltransferase (EC 2.4.2.8), encoded by BAMF_0068. KEGG R01132.
- inosine + phosphate <-> IMP(2-) + H2O in the intracellular. Inosine 5'-monophosphate phosphohydrolase (EC 3.1.3.1, 3.1.3.31, 3.1.3.5), encoded by BAMF_1015. KEGG R01126.
- H(+) + NADH(2-) + 5'-xanthylate(2-) <-> IMP(2-) + H2O + NAD(+) in the intracellular. IMP:NAD+ oxidoreductase (EC 1.1.1.205), encoded by BAMF_0009. KEGG R01130.
- H2O + ITP(3-) <-> H(+) + diphosphate(3-) + IMP(2-) in the intracellular. Inosine 5'-triphosphate pyrophosphohydrolase (EC 3.6.1.-, 3.6.1.19, 3.6.1.8), encoded by BAMF_2642. KEGG R00720.
- IMP(2-) + H2O <-> 5-formamido-1-(5-phospho-D-ribosyl)imidazole-4-carboxamide(2-) in the intracellular. IMP 1,2-hydrolase (decyclizing) (EC 2.1.2.3, 3.5.4.10), encoded by BAMF_0646. KEGG R01127.
- 10-formyltetrahydrofolate(2-) + 5-amino-1-(5-phospho-D-ribosyl)imidazole-4-carboxamide(2-) <-> 5-formamido-1-(5-phospho-D-ribosyl)imidazole-4-carboxamide(2-) + (6S)-5,6,7,8-tetrahydrofolate in the intracellular. 10-Formyltetrahydrofolate:5'-phosphoribosyl-5-amino-4-imidazolecarboxamide formyltransferase (EC 2.1.2.3), encoded by BAMF_0646 or BAMF_0211 or BAMF_0645. KEGG R04560.
- ATP + 5-amino-1-(5-phospho-D-ribosyl)imidazole-4-carboxamide(2-) + formate <-> 5-formamido-1-(5-phospho-D-ribosyl)imidazole-4-carboxamide(2-) + ADP + phosphate in the intracellular. 5-formaminoimidazole-4-carboxamide-1-beta-D-ribofuranosyl 5'-monophosphate synthetase (EC 6.3.4.-), encoded by BAMF_0646. KEGG R06975.
- H(+) + N(2)-formyl-N(1)-(5-phospho-D-ribosyl)glycinamide(2-) + (6S)-5,6,7,8-tetrahydrofolate <-> 10-formyltetrahydrofolate(2-) + N(1)-(5-phospho-D-ribosyl)glycinamide(1-) in the intracellular. 10-Formyltetrahydrofolate:5'-phosphoribosylglycinamide formyltransferase (EC 2.1.2.2), encoded by BAMF_0211 or BAMF_0645 or BAMF_0646. KEGG R04325.
- H(+) + N(1)-(5-phospho-D-ribosyl)glycinamide(1-) + ADP + phosphate <-> glycine + ATP + 5-phosphonato-D-ribosylaminium(1-) in the intracellular. 5-Phospho-D-ribosylamine:glycine ligase (ADP-forming) (EC 6.3.4.13), encoded by BAMF_0647. KEGG R04144.
- hypoxanthine + D-ribose 5-phosphate <-> IMP(2-) + H2O in the intracellular. 5'-Inosinate phosphoribohydrolase (EC 3.2.2.12), encoded by BAMF_0068. KEGG R01128.
- 9H-xanthine + 5-phosphoribosyl diphosphate <-> diphosphate(3-) + 5'-xanthylate(2-) in the intracellular. XMP:pyrophosphate phosphoribosyltransferase (EC 2.4.2.22, 2.4.2.8), encoded by BAMF_0068 or BAMF_2111. KEGG R02142.
- guanine + 5-phosphoribosyl diphosphate <-> diphosphate(3-) + GMP(3-) in the intracellular. GMP:diphosphate 5-phospho-alpha-D-ribosyltransferase (EC 2.4.2.22, 2.4.2.7, 2.4.2.8), encoded by BAMF_0068 or BAMF_2111 or BAMF_2571. KEGG R01229.
- guanosine + phosphate <-> GMP(3-) + H2O in the intracellular. Guanosine 5'-monophosphate phosphohydrolase (EC 3.1.3.1, 3.1.3.2, 3.1.3.25, 3.1.3.31, 3.1.3.5, 3.1.3.6, 3.6.1.11), encoded by BAMF_1015. KEGG R01227.
- H2O + GTP <-> H(+) + diphosphate(3-) + GMP(3-) in the intracellular. GTP diphosphohydrolase (diphosphate-forming) (EC 3.5.4.25, 3.6.1.19, 3.6.1.55, 3.6.1.8, 3.6.1.9), encoded by BAMF_2642. KEGG R00426.
- H(+) + ATP + sulfate <-> diphosphate(3-) + adenosine 5'-phosphosulfate in the intracellular. ATP:sulfate adenylyltransferase (EC 2.7.7.4), encoded by BAMF_1630. KEGG R00529.
- H(+) + 3'-phosphoadenosine-5'-phosphosulfate + ADP <-> adenosine 5'-phosphosulfate + ATP in the intracellular. ATP:adenylylsulfate 3'-phosphotransferase (EC 2.7.1.25), encoded by BAMF_1631. KEGG R00509.
- H(+) + diphosphate(3-) + 5'-xanthylate(2-) <-> XTP(3-) + H2O in the intracellular. XTP pyrophosphohydrolase (EC 3.6.1.-, 3.6.1.19), encoded by BAMF_2642. KEGG R02720.
- dITP + H2O <-> H(+) + diphosphate(3-) + dIMP in the intracellular. 2'-Deoxyinosine-5'-triphosphate pyrophosphohydrolase (EC 3.6.1.-, 3.6.1.19), encoded by BAMF_2642. KEGG R03531.
- 5-phosphoribosyl diphosphate + 5-amino-4-imidazolecarboxyamide <-> diphosphate(3-) + 5-amino-1-(5-phospho-D-ribosyl)imidazole-4-carboxamide(2-) in the intracellular. 1-(5'-Phosphoribosyl)-5-amino-4-imidazolecarboxamide:pyrophosphate phosphoribosyltransferase (EC 2.4.2.7), encoded by BAMF_2571. KEGG R04378.
- (2S)-2-[5-amino-1-(5-O-phosphonato-beta-D-ribosyl)imidazole-4-carboxamido]succinate <-> 5-amino-1-(5-phospho-D-ribosyl)imidazole-4-carboxamide(2-) + fumarate(2-) in the intracellular. 1-(5'-Phosphoribosyl)-5-amino-4-(N-succinocarboxamide)-imidazole AMP-lyase (EC 4.3.2.2), encoded by BAMF_0638. KEGG R04559.
- H2O + 5'-xanthylate(2-) <-> xanthosine + phosphate in the intracellular. Xanthosine 5'-phosphate phosphohydrolase (EC 3.1.3.5), encoded by BAMF_1015. KEGG R02719.
- 9H-xanthine + alpha-D-ribose 1-phosphate(2-) <-> xanthosine + phosphate in the intracellular. Xanthosine:orthophosphate ribosyltransferase (EC 2.4.2.-, 2.4.2.1), encoded by BAMF_2038 or BAMF_2244. KEGG R02297.
- hypoxanthine + alpha-D-ribose 1-phosphate(2-) <-> inosine + phosphate in the intracellular. inosine:phosphate alpha-D-ribosyltransferase (EC 2.4.2.1, 2.4.2.15, 2.4.2.44), encoded by BAMF_2038 or BAMF_2244. KEGG R01863.
- H(+) + GTP + ADP <-> ATP + GDP(2-) in the intracellular. ATP:GDP phosphotransferase (EC 2.7.4.6, 2.7.4.8), encoded by BAMF_2174 or BAMF_2721. KEGG R00330.
- H(+) + AMP + 5-phosphoribosyl diphosphate <-> ATP + D-ribose 5-phosphate in the intracellular. ATP:D-ribose-5-phosphate diphosphotransferase (EC 2.7.6.1), encoded by BAMF_0051. KEGG R01049.
- alpha-D-ribose 1-phosphate(2-) <-> D-ribose 5-phosphate in the intracellular. D-Ribose 1,5-phosphomutase (EC 5.4.2.2, 5.4.2.7), encoded by BAMF_2245 or BAMF_1027. KEGG R01057.
- H2O + ADP-D-ribose <-> 2 H(+) + AMP + D-ribose 5-phosphate in the intracellular. ADP-ribose ribophosphohydrolase (EC 3.6.1.-, 3.6.1.13, 3.6.1.21, 3.6.1.53), encoded by BAMF_2258. KEGG R01054.
- H(+) + (2S)-2-[5-amino-1-(5-O-phosphonato-beta-D-ribosyl)imidazole-4-carboxamido]succinate + ADP + phosphate <-> ATP + L-aspartate(1-) + 5-amino-1-(5-phosphonato-D-ribosyl)imidazole-4-carboxylate in the intracellular. 1-(5-Phosphoribosyl)-5-amino-4-carboxyimidazole:L-aspartate ligase (ADP-forming) (EC 6.3.2.6), encoded by BAMF_0639. KEGG R04591.
- 5-amino-1-(5-phosphonato-D-ribosyl)imidazole-4-carboxylate <-> 5-carboxylatoamino-1-(5-O-phosphonato-D-ribosyl)imidazole(3-) in the intracellular. 5-carboxyamino-1-(5-phospho-D-ribosyl)imidazole carboxymutase (EC 5.4.99.18), encoded by BAMF_0636. KEGG R07405.
- ATP + ADP <-> ATP + ADP in the intracellular. ATP:ADP phosphatransferase (EC 2.4.2.12, 2.7.4.6, 3.6.4.10), encoded by BAMF_2174 or BAMF_2721. KEGG R00124.
- AMP + ATP <-> 2 ADP in the intracellular. ATP:AMP phosphotransferase (EC 2.7.4.3), encoded by BAMF_0137. KEGG R00127.
- H(+) + ATP + IDP <-> ITP(3-) + ADP in the intracellular. ATP:IDP phosphotransferase (EC 2.7.4.6), encoded by BAMF_2174. KEGG R00722.
- H2O + Allantoin <-> H(+) + allantoate in the intracellular. Allantoin amidohydrolase (EC 3.5.2.5), encoded by BAMF_3043. KEGG R02424, R02425.
- H(+) + AMP + guanosine 3'-diphosphate 5'-triphosphate <-> ATP + GTP in the intracellular. ATP:GTP 3'-diphosphotransferase (EC 2.7.6.5), encoded by BAMF_1234 or BAMF_2570. KEGG R00429.
- H2O + 2',3'-cyclic GMP <-> H(+) + 3'-GMP in the intracellular. 2',3'-Cyclic GMP 3'-nucleotidohydrolase (EC 3.1.4.16), encoded by BAMF_0752. KEGG R05135.
- H2O + 2',3'-cyclic AMP <-> H(+) + 3'-AMP in the intracellular. 2',3'-Cyclic AMP 3'-nucleotidohydrolase (EC 3.1.4.16), encoded by BAMF_0752. KEGG R03537.
- dIDP + ATP <-> dITP + ADP in the intracellular. ATP:dIDP phosphotransferase (EC 2.7.4.6), encoded by BAMF_2174. KEGG R03530.
- H(+) + AMP + ADP <-> adenosine + ATP in the intracellular. ATP:adenosine 5'-phosphotransferase (EC 2.7.1.20, 2.7.1.74), encoded by BAMF_0015 or BAMF_1015. KEGG R00185.
- adenosine + phosphate <-> AMP + H2O in the intracellular. Adenosine 5'-monophosphate phosphohydrolase (EC 3.1.3.1, 3.1.3.2, 3.1.3.31, 3.1.3.5, 3.1.3.6, 3.6.1.11, 3.6.1.5, 3.6.1.9), encoded by BAMF_1015 or BAMF_0015. KEGG R00183.
- adenosine + phosphate <-> adenine + alpha-D-ribose 1-phosphate(2-) in the intracellular. Adenosine:phosphate alpha-D-ribosyltransferase (EC 2.4.2.1, 2.4.2.28), encoded by BAMF_2038 or BAMF_2244. KEGG R01561.
- H2O + adenosine <-> adenine + beta-D-ribose in the intracellular. Adenosine ribohydrolase (EC 3.2.2.1, 3.2.2.7, 3.2.2.8), encoded by BAMF_2038 or BAMF_2244. KEGG R01245.
- guanine + alpha-D-ribose 1-phosphate(2-) <-> guanosine + phosphate in the intracellular. guanosine:phosphate alpha-D-ribosyltransferase (EC 2.4.2.1, 2.4.2.15), encoded by BAMF_2038 or BAMF_2244. KEGG R02147.

Genes: BAMF_2721, BAMF_2174, BAMF_1831, BAMF_3358, BAMF_0051, BAMF_2245, BAMF_1027, BAMF_1807, BAMF_1808, BAMF_3048, BAMF_0643, BAMF_0647, BAMF_0211, BAMF_0645, BAMF_0646, BAMF_0644, BAMF_0638, BAMF_0639, BAMF_1741, BAMF_0107, BAMF_0108, BAMF_0143, BAMF_1641, BAMF_3553, BAMF_0002, BAMF_0020, BAMF_0031, BAMF_1730, BAMF_2453, BAMF_2712, BAMF_2726, BAMF_0137, BAMF_3860, BAMF_1015, BAMF_0015, BAMF_2571, BAMF_2038, BAMF_2244, BAMF_0651, BAMF_1526, BAMF_3009, BAMF_0009, BAMF_0628, BAMF_0068, BAMF_2111, BAMF_1640, BAMF_3043, BAMF_3504, BAMF_3505, BAMF_3506, BAMF_1234, BAMF_2570, BAMF_1630, BAMF_1631, BAMF_0640, BAMF_0641, BAMF_0642, BAMF_2642, BAMF_0752, BAMF_0016, BAMF_2258, BAMF_0637, BAMF_0636